Phosphatidylcholine/Phosphatidylethanolamine Biosynthesis PC(14:0/i-17:0) | PE(14:0/i-17:0) (SMP0100126, PW101153)

Organism: Caenorhabditis elegans
Category: Metabolite Pathway / Metabolic

Description
Phosphatidylcholines (PC) are a class of phospholipids that incorporate a phosphocholine headgroup into a diacylglycerol backbone. They are the most abundant phospholipid in eukaryotic cell membranes and has both structural and signalling roles. In eukaryotes, there exist two phosphatidylcholine biosynthesis pathways: the Kennedy pathway and the methylation pathway. The Kennedy pathway begins with the direct phosphorylation of free choline into phosphocholine followed by conversion into CDP-choline and subsequently phosphatidylcholine. It is the major synthesis route in animals. In the visualization, all enzymes that are dark green in colour are membrane-localized. The first reaction of the Kennedy pathway involves the cytosol-localized enzyme choline/ethanolamine kinase catalyzing the conversion of choline into phosphocholine. Second, choline-phosphate cytidylyltransferase, localized to the endoplasmic reticulum membrane, catalyzes the conversion of phosphocholine to CDP-choline. Last, choline/ethanolaminephosphotransferase catalyzes phosphatidylcholine biosynthesis from CDP-choline. It requires either magnesium or manganese ions as cofactors. A parallel Kennedy pathway forms phosphatidylethanolamine from ethanolamine. Phosphatidylethanolamines (PE) are a class of phospholipids that incorporate a phosphoric acid headgroup into a diacylglycerol backbone. They are the second most abundant phospholipid in eukaryotic cell membranes, and contrary to phosphatidylcholine, they are concentrated with phosphatidylserine in the cell membrane's inner leaflet. Phosphatidylethanolamine is also synthesized from phosphatidylserine at the mitochondrial inner membrane by phosphatidylserine decarboxylase. Phosphatidylserine, itself, is synthesized using a base-exchange reaction with phosphatidylcholine. This reaction is catalyzed by phosphatidylserine synthase which is located in the endoplasmic reticulum membrane.

Reactions
1. Ethanolamine + Adenosine triphosphate => Adenosine diphosphate + Hydrogen Ion + O-Phosphoethanolamine; catalysed by Putative choline kinase B3 (ckb-3); EC 2.7.1.82
2. Cytidine triphosphate + O-Phosphoethanolamine => CDP-Ethanolamine + Pyrophosphate; catalysed by Phosphocholine CYtidylylTransferase (pcyt-2.1); EC 2.7.7.14
3. CDP-Ethanolamine + DG(14:0/i-17:0/0:0) => Cytidine monophosphate + PE(14:0/i-17:0); catalysed by Choline/EthanolaminePhosphoTransferase (cept-1)
4. Transport: PE(14:0/i-17:0) [Endoplasmic Reticulum Membrane] => PE(14:0/i-17:0) [Mitochondrial Inner Membrane]
5. Transport: PS(14:0/i-17:0) [Endoplasmic Reticulum Membrane] => PS(14:0/i-17:0) [Mitochondrial Inner Membrane]
6. PS(14:0/i-17:0) => PE(14:0/i-17:0) + Carbon dioxide; catalysed by Phosphatidylserine decarboxylase proenzyme, mitochondrial (psd-1)
7. Choline + Adenosine triphosphate => Adenosine diphosphate + Phosphorylcholine; catalysed by Putative choline kinase B3 (ckb-3)
8. Cytidine triphosphate + Phosphorylcholine => CDP-Choline + Pyrophosphate; catalysed by Putative choline-phosphate cytidylyltransferase (pcyt-1); EC 2.7.7.15
9. DG(14:0/i-17:0/0:0) + CDP-Choline => Cytidine monophosphate + PC(14:0/i-17:0) + Hydrogen Ion; catalysed by Choline/EthanolaminePhosphoTransferase (cept-1)
10. PC(14:0/i-17:0) + L-Serine => PS(14:0/i-17:0) + Choline; catalysed by PhosphatidylSerine SYnthase (pssy-1); EC 2.7.8.-

Proteins
PhosphatidylSerine SYnthase (pssy-1, Q09643); Phosphocholine CYtidylylTransferase (pcyt-2.1, X5LPX5); Putative choline-phosphate cytidylyltransferase (pcyt-1, P49583); Phosphatidylserine decarboxylase proenzyme, mitochondrial (psd-1, Q10949); Choline/EthanolaminePhosphoTransferase (cept-1, G5EC09); Putative choline kinase B3 (ckb-3, P46560)

Metabolites
Adenosine diphosphate; Adenosine triphosphate; CDP-Choline; CDP-Ethanolamine; Carbon dioxide; Choline; Cytidine monophosphate; Cytidine triphosphate; DG(14:0/i-17:0/0:0); Ethanolamine; Hydrogen Ion; L-Serine; O-Phosphoethanolamine; PC(14:0/i-17:0); PE(14:0/i-17:0); PS(14:0/i-17:0); Phosphorylcholine; Pyrophosphate

References
PMID 28978773, PMID 26121959, PMID 9851916, PMID 12758145